One subsystem of Path2Models BMID000000141233, a genome-scale metabolic model of Azobacteroides pseudotrichonymphae genomovar. CFP2: 3 reactions and 2 genes.
The model assigns no subsystems; reactions are grouped by the KEGG pathway of their KEGG reaction, so a group may be only a fragment of its pathway. Arrows are two-way because the pipeline did not curate directions.

reaction | equation | compartment | EC | gene rule | PMID
R07762 | CO(2) + 3-Oxostearoyl-[acp] + holo-[acyl-carrier protein] <-> carboxyacetyl-[acyl-carrier protein] + palmitoyl-[acyl-carrier protein] | intracellular | 2.3.1.179, 2.3.1.199, 2.3.1.41 | CFPG_196 | -
R07763 | H(+) + 3-Oxostearoyl-[acp] + NADPH <-> 3-Hydroxyoctadecanoyl-[acp] + NADP(+) | intracellular | 1.1.1.100 | CFPG_495 | -
R07759 | H(+) + 3-oxooctadecanoyl-CoA(4-) + NADPH <-> 3-hydroxyoctadecanoyl-CoA(4-) + NADP(+) | intracellular | 1.1.1.-, 1.1.1.211, 1.1.1.330 | CFPG_495 | -

Subsystem: Biosynthesis of unsaturated fatty acids